Galactose metabolism in Escherichia coli P0299917 10
Subsystem of AGORA2 Escherichia coli P0299917 10, a genome-scale metabolic model of Escherichia coli P0299917 10, version 2.01. It holds 11 reactions and 12 genes.

1. galactonate dehydratase, EC 4.2.1.6
   D-Galactonate → 2-Dehydro-3-deoxy-D-galactonate + Water  (cytosol)
   Genes: ECP029991710_RS03710

2. 2-dehydro-3-deoxygalactonokinase, EC 2.7.1.58
   2-Dehydro-3-deoxy-D-galactonate + ATP → 2-Dehydro-3-deoxy-D-galactonate 6-phosphate + ADP + proton  (cytosol)
   Genes: ECP029991710_RS03700

3. 2-dehydro-3-deoxy-6-phosphogalactonate aldolase, EC 4.1.2.21
   2-Dehydro-3-deoxy-D-galactonate 6-phosphate ⇌ Glyceraldehyde 3-phosphate + Pyruvate  (cytosol)
   Genes: ECP029991710_RS03705

4. Tagatose-bisphosphate aldolase, EC 4.1.2.40
   D-Tagatose 1,6-biphosphate ⇌ Dihydroxyacetone phosphate + Glyceraldehyde 3-phosphate  (cytosol)
   Genes: ECP029991710_RS06320

5. Galactitol-1-phosphate dehydrogenase, EC 1.1.1.251
   Galactitol 1-phosphate + Nicotinamide adenine dinucleotide ⇌ proton + Nicotinamide adenine dinucleotide - reduced + D-Tagatose 6-phosphate  (cytosol)
   Genes: ECP029991710_RS11460

6. b-galactosidase, EC 3.2.1.23
   Water + Lactose → D-Galactose + D-glucose  (cytosol)
   Genes: ECP029991710_RS20970

7. Galactokinase, EC 2.7.1.6
   ATP + D-Galactose → ADP + D-galactopyranose 1-phosphate + proton  (cytosol)
   Genes: ECP029991710_RS18805

8. Galactose-1-Phosphate Uridylyltransferase, EC 2.7.7.10, 2.7.7.64
   D-galactopyranose 1-phosphate + proton + UTP ⇌ Diphosphate + UDP-D-galactose(2-)  (cytosol)
   Genes: ECP029991710_RS18800

9. UDPglucose 4-Epimerase, EC 5.1.3.2
   UDPglucose ⇌ UDP-D-galactose(2-)  (cytosol)
   Genes: ECP029991710_RS11665 or ECP029991710_RS18795

10. UDPglucose-Hexose-1-Phosphate Uridylyltransferase, EC 2.7.7.12
   D-galactopyranose 1-phosphate + UDPglucose ⇌ D-Glucose 1-phosphate + UDP-D-galactose(2-)  (cytosol)

11. UTP-Glucose-1-Phosphate Uridylyltransferase, EC 2.7.7.9
   D-Glucose 1-phosphate + proton + UTP ⇌ Diphosphate + UDPglucose  (cytosol)
   Genes: ECP029991710_RS11670 or ECP029991710_RS15840

Genes: ECP029991710_RS03700, ECP029991710_RS03705, ECP029991710_RS03710, ECP029991710_RS18805, ECP029991710_RS18800, ECP029991710_RS11670, ECP029991710_RS15840, ECP029991710_RS11460, ECP029991710_RS20970, ECP029991710_RS06320, ECP029991710_RS11665, ECP029991710_RS18795